One subsystem of Path2Models BMID000000140655, a genome-scale metabolic model of Synechococcus sp. (strain CC9311): 13 reactions and 12 genes.
The model assigns no subsystems; reactions are grouped by the KEGG pathway of their KEGG reaction, so a group may be only a fragment of its pathway. Arrows are two-way because the pipeline did not curate directions.

1. L-Isoleucine:oxygen oxidoreductase (deaminating), EC 1.4.3.2
   H2O + L-isoleucine zwitterion + dioxygen <-> NH4(+) + hydrogen peroxide + (S)-3-methyl-2-oxovalerate  (intracellular)
   Genes: sync_1354
   KEGG R02197

2. L-Isoleucine:2-oxoglutarate aminotransferase, EC 2.6.1.42, 2.6.1.67
   2-oxoglutarate + L-isoleucine zwitterion <-> (S)-3-methyl-2-oxovalerate + L-glutamate  (intracellular)
   Genes: sync_1354 or sync_0270 or MetaCyc_GIVP_1354_MONOMER
   KEGG R02199

3. R07603, EC 1.2.4.4
   2 H(+) + (S)-3-methyl-2-oxovalerate + Thiamine diphosphate <-> CO(2) + 2-Methyl-1-hydroxybutyl-TPP  (intracellular)
   Genes: sync_0750
   KEGG R07603

4. R07604, EC 1.2.4.4
   H(+) + [Dihydrolipoyllysine-residue (2-methylpropanoyl)transferase] S-(2-methylbutanoyl)dihydrolipoyllysine + Thiamine diphosphate <-> 2-Methyl-1-hydroxybutyl-TPP + Enzyme N6-(lipoyl)lysine  (intracellular)
   Genes: sync_0750
   KEGG R07604

5. enzyme N6-(dihydrolipoyl)lysine:NAD+ oxidoreductase, EC 1.8.1.4
   H(+) + NADH(2-) + Enzyme N6-(lipoyl)lysine <-> dihydrolipoylprotein + NAD(+)  (intracellular)
   Genes: sync_0750 or sync_0617 or sync_0764 or sync_1590
   KEGG R07618

6. (S)-2-methylbutanoyl-CoA:enzyme N6-(dihydrolipoyl)lysine S-(2-methylbutanoyl)transferase, EC 2.3.1.168
   dihydrolipoylprotein + 2-methylbutanoyl-CoA <-> CoA + [Dihydrolipoyllysine-residue (2-methylpropanoyl)transferase] S-(2-methylbutanoyl)dihydrolipoyllysine  (intracellular)
   Genes: sync_0750
   KEGG R03174

7. (3R)-beta-leucine:NAD+ oxidoreductase(deaminating), EC 1.4.1.9
   H2O + (3R)-beta-leucine zwitterion + NAD(+) <-> H(+) + NADH(2-) + NH4(+) + 3-oxo-4-methylpentanoate  (intracellular)
   Genes: sync_0270
   KEGG R03960

8. L-leucine:NAD+ oxidoreductase (deaminating), EC 1.4.1.9
   H(+) + NADH(2-) + NH4(+) + 4-methyl-2-oxopentanoate <-> L-leucine zwitterion + H2O + NAD(+)  (intracellular)
   Genes: sync_0270 or sync_1354 or MetaCyc_GIVP_270_MONOMER
   KEGG R01088

9. L-Leucine:2-oxoglutarate aminotransferase, EC 2.6.1.42, 2.6.1.6, 2.6.1.67
   4-methyl-2-oxopentanoate + L-glutamate <-> L-leucine zwitterion + 2-oxoglutarate  (intracellular)
   Genes: sync_1354 or sync_0270 or MetaCyc_GIVP_1354_MONOMER
   KEGG R01090

10. L-Valine:2-oxoglutarate aminotransferase, EC 2.6.1.42, 2.6.1.6
   3-methyl-2-oxobutanoate + L-glutamate <-> L-valine zwitterion + 2-oxoglutarate  (intracellular)
   Genes: sync_1354 or sync_0270 or MetaCyc_GIVP_1354_MONOMER
   KEGG R01214

11. L-Valine:NAD+ oxidoreductase(deaminating), EC 1.4.1.23, 1.4.1.9
   H(+) + NADH(2-) + NH4(+) + 3-methyl-2-oxobutanoate <-> L-valine zwitterion + H2O + NAD(+)  (intracellular)
   Genes: sync_0270 or sync_1354
   KEGG R01434

12. (S)-Methylmalonate semialdehyde:NAD+ oxidoreductase, EC 1.2.1.3
   H2O + NAD(+) + (S)-methylmalonate semialdehyde <-> 2 H(+) + NADH(2-) + methylmalonate(2-)  (intracellular)
   Genes: sync_0566 or sync_2080
   KEGG R03869

13. 3-Hydroxy-2-methylpropanoate:NAD+ oxidoreductase, EC 1.1.1.31, 1.1.1.35
   3-hydroxy-2-isobutyrate + NAD(+) <-> H(+) + NADH(2-) + (S)-methylmalonate semialdehyde  (intracellular)
   Genes: sync_2712 or MetaCyc_GIVP_2713_MONOMER
   KEGG R05066

Genes: sync_0750, sync_0617, sync_0764, sync_1590, sync_0270, sync_1354, MetaCyc_GIVP_270_MONOMER, MetaCyc_GIVP_1354_MONOMER, sync_0566, sync_2080, sync_2712, MetaCyc_GIVP_2713_MONOMER

Subsystem: Valine, leucine and isoleucine degradation